SRR22360841_bin.2 (ParkinsonLab/Chicken_microbiome): cis-genanyl-CoA degradation
Organism: an organism or community that the file does not name
3 reactions.

1. Acetate:CoA ligase (AMP-forming), EC 6.2.1.1
   ATP + CoA + Acetate → AMP + H+ + Acetyl-CoA + PPi  (cytosol)
   KEGG R00235; MetaNetX MNXR95413

2. ATP:acetate adenylyltransferase, EC 6.2.1.1
   ATP + Acetate → PPi + Acetyl adenylate  (cytosol)
   KEGG R00316; MetaNetX MNXR105307

3. acetyl adenylate:CoA acetyltransferase, EC 6.2.1.1
   CoA + Acetyl adenylate → AMP + H+ + Acetyl-CoA  (cytosol)
   KEGG R00236; MetaNetX MNXR105304